One subsystem of Model Exported from COBRA Toolbox (hongzhonglu/yeast_GEM_multi_omics_analysis), a genome-scale metabolic model of Saccharomyces cerevisiae S288C: 9 reactions and 13 genes.

1. 2-aminoadipate transaminase
   2-oxoadipic acid + L-glutamate <-> 2-oxoglutarate + L-2-aminoadipate  (cytoplasm)
   Genes: YER152C or ARO8 [YGL202W] or BNA3 [YJL060W]

2. L-aminoadipate-semialdehyde dehydrogenase (NADPH)
   ATP + H+ + L-2-aminoadipate + NADPH -> AMP + diphosphate + L-allysine + NADP(+)  (cytoplasm)
   Genes: LYS2 [YBR115C] and LYS5 [YGL154C]

3. saccharopine dehydrogenase (NADP, L-glutamate forming)
   H+ + L-allysine + L-glutamate + NADPH -> H2O + L-saccharopine + NADP(+)  (cytoplasm)
   Genes: LYS9 [YNR050C]

4. saccharopine dehydrogenase (NAD, L-lysine forming)
   H2O + L-saccharopine + NAD -> 2-oxoglutarate + H+ + L-lysine + NADH  (cytoplasm)
   Genes: LYS1 [YIR034C]

5. 2-methylcitrate dehydratase
   homocitrate <-> but-1-ene-1,2,4-tricarboxylic acid + H2O  (cytoplasm)
   Genes: LYS4 [YDR234W]
   Note: MetaNetX ID curated (PR #220)

6. homoacontinate hydratase
   but-1-ene-1,2,4-tricarboxylic acid + H2O <-> homoisocitrate  (cytoplasm)
   Genes: ACO2 [YJL200C] or LYS4 [YDR234W]

7. homoisocitrate dehydrogenase
   homoisocitrate + NAD -> 2-oxoadipic acid + carbon dioxide + NADH  (cytoplasm)
   Genes: LYS12 [YIL094C]
   Note: model.S(606,430) curated (PR #222)

8. S-Adenosyl-L-methionine:histone-L-lysine N6-methyltransferase
   S-adenosyl-L-methionine + L-lysine-[histone] <-> H+ + S-adenosyl-L-homocysteine + N6-methyl-L-lysine-[histone]  (cytoplasm)
   Genes: SET1 [YHR119W] or DOT1 [YDR440W] or SET2 [YJL168C]
   Note: added after new annotation (PR #142)

9. citrate hydroxymutase
   citrate <-> isocitrate  (cytoplasm)
   Genes: ACO2 [YJL200C]
   Note: added after new annotation (PR #142)

Genes: YER152C, ARO8, BNA3, LYS4, ACO2, LYS12, LYS2, LYS5, LYS1, LYS9, SET1, DOT1, SET2

Subsystem: Lysine metabolism